One subsystem of blankName (saracardoso/Metabolic_Models), a genome-scale metabolic model of Homo sapiens: 10 reactions and 4 genes.

1. MAR03960, EC 1.15.1.1
   2 H+ + 2 O2- → H2O2 + O2  (cytosol)
   Genes: SOD3 or SOD2 or SOD1
   Evidence: PMID 17603022, 6240978, 7876265

2. MAR03980, EC 1.11.1.6
   2 H2O2 → 2 H2O + O2  (cytosol)
   Genes: CAT
   Evidence: PMID 12054464, 1657986

3. MAR03982, EC 1.11.1.6
   2 H2O2 → 2 H2O + O2  (mitochondria)
   Genes: CAT
   Evidence: PMID 12054464, 1657986

4. MAR04767, EC 2.4.1.95
   bilirubin + bilirubin-bisglucuronoside → 2 bilirubin-monoglucuronoside  (endoplasmic reticulum)

5. MAR06608
   hydroxide → hydroxyl radical  (cytosol) Closed in the default model.

6. MAR08409, EC 1.15.1.1
   2 H+ + 2 O2- → H2O2 + O2  (extracellular)
   Genes: SOD3

7. MAR08410, EC 1.15.1.1
   2 H+ + 2 O2- → H2O2 + O2  (mitochondria)
   Genes: SOD2

8. MAR08413, EC 1.15.1.1
   2 H+ + 2 O2- → H2O2 + O2  (nucleus)
   Genes: SOD1

9. MAR08415, EC 1.15.1.1
   2 H+ + 2 O2- → H2O2 + O2  (peroxisome)
   Genes: SOD1

10. Catalase
   2 H2O2 → 2 H2O + O2  (endoplasmic reticulum) Closed in the default model.

Genes: SOD3, SOD2, SOD1, CAT

Subsystem: ROS detoxification